# Biosynthesis of nucleotide sugars - Tenacibaculum singaporense
KEGG pathway tsig01250
Organism: Tenacibaculum singaporense (Prokaryotes > Bacteria > Bacteroidota > Tenacibaculum)
Derived from the reference map by orthology, which does not show that the pathway is active here.
Class: Pathway map

[UDP-ManNAc3NAcA biosynthesis, UDP-GlcNAc => UDP-ManNAc3NAcA (module M01035, complete in this genome)]
Step 1: UDP-N-acetyl-alpha-D-glucosamine => UDP-N-acetyl-2-amino-2-deoxy-D-glucuronate. UDP-N-acetyl-alpha-D-glucosamine + 2 NAD+ + H2O <=> UDP-N-acetyl-2-amino-2-deoxy-D-glucuronate + 2 NADH + 2 H+ (R00421, EC 1.1.1.136). Catalysed by UDP-N-acetyl-D-glucosamine/UDP-N-acetyl-D-galactosamine dehydrogenase: D6T69_05600, D6T69_11065.
Step 2: UDP-N-acetyl-2-amino-2-deoxy-D-glucuronate => UDP-2-acetamido-2-deoxy-alpha-D-ribo-hex-3-uluronate. UDP-N-acetyl-2-amino-2-deoxy-D-glucuronate + NAD+ <=> UDP-2-acetamido-2-deoxy-alpha-D-ribo-hex-3-uluronate + NADH + H+ (R10140, EC 1.1.1.335). Catalysed by UDP-N-acetyl-2-amino-2-deoxyglucuronate dehydrogenase: D6T69_05605.
Step 3: UDP-2-acetamido-2-deoxy-alpha-D-ribo-hex-3-uluronate => UDP-2-acetamido-3-amino-2,3-dideoxy-alpha-D-glucuronate. UDP-2-acetamido-2-deoxy-alpha-D-ribo-hex-3-uluronate + L-Glutamate <=> UDP-2-acetamido-3-amino-2,3-dideoxy-alpha-D-glucuronate + 2-Oxoglutarate (R10141, EC 2.6.1.98). Catalysed by UDP-2-acetamido-2-deoxy-ribo-hexuluronate aminotransferase: D6T69_04850.
Step 4: UDP-2-acetamido-3-amino-2,3-dideoxy-alpha-D-glucuronate => UDP-2,3-diacetamido-2,3-dideoxy-alpha-D-glucuronate. Acetyl-CoA + UDP-2-acetamido-3-amino-2,3-dideoxy-alpha-D-glucuronate <=> CoA + UDP-2,3-diacetamido-2,3-dideoxy-alpha-D-glucuronate (R10100, EC 2.3.1.201). Catalysed by UDP-2-acetamido-3-amino-2,3-dideoxy-glucuronate N-acetyltransferase: D6T69_01600.
Step 5: UDP-2,3-diacetamido-2,3-dideoxy-alpha-D-glucuronate <=> UDP-2,3-diacetamido-2,3-dideoxy-alpha-D-mannuronate (R09600, EC 5.1.3.23). Catalysed by UDP-GlcNAc3NAcA epimerase: D6T69_11755.

[CMP-KDO biosynthesis, ribulose-5P => CMP-KDO (module M00063, complete in this genome)]
Step 1: D-Ribulose 5-phosphate => D-Arabinose 5-phosphate. D-Arabinose 5-phosphate <=> D-Ribulose 5-phosphate (R01530, EC 5.3.1.13). Catalysed by arabinose-5-phosphate isomerase: D6T69_09500.
Step 2: D-Arabinose 5-phosphate => 3-Deoxy-D-manno-octulosonate 8-phosphate. 3-Deoxy-D-manno-octulosonate 8-phosphate + Orthophosphate <=> Phosphoenolpyruvate + D-Arabinose 5-phosphate + H2O (R03254, EC 2.5.1.55). Catalysed by 2-dehydro-3-deoxyphosphooctonate aldolase (KDO 8-P synthase): D6T69_14075.
Step 3: 3-Deoxy-D-manno-octulosonate 8-phosphate => 3-Deoxy-D-manno-octulosonate. 3-Deoxy-D-manno-octulosonate 8-phosphate + H2O <=> 3-Deoxy-D-manno-octulosonate + Orthophosphate (R03350, EC 3.1.3.45). Catalysed by 3-deoxy-D-manno-octulosonate 8-phosphate phosphatase (KDO 8-P phosphatase): D6T69_12750.
Step 4: 3-Deoxy-D-manno-octulosonate => CMP-3-deoxy-D-manno-octulosonate. CTP + 3-Deoxy-D-manno-octulosonate <=> Diphosphate + CMP-3-deoxy-D-manno-octulosonate (R03351, EC 2.7.7.38). Catalysed by 3-deoxy-manno-octulosonate cytidylyltransferase (CMP-KDO synthetase): kdsB (D6T69_11585).

[dTDP-L-Rha biosynthesis, Glc-1P => dTDP-L-Rha (module M00793, complete in this genome)]
Step 1: D-Glucose 1-phosphate => dTDP-glucose. dTTP + D-Glucose 1-phosphate <=> Diphosphate + dTDP-glucose (R02328, EC 2.7.7.24). Catalysed by glucose-1-phosphate thymidylyltransferase: D6T69_02465, rfbA (D6T69_05740).
Step 2: dTDP-glucose => dTDP-4-oxo-6-deoxy-D-glucose. dTDP-glucose <=> dTDP-4-oxo-6-deoxy-D-glucose + H2O (R06513, EC 4.2.1.46). Catalysed by dTDP-glucose 4,6-dehydratase: rfbB (D6T69_05750).
Step 3: dTDP-4-oxo-6-deoxy-D-glucose <=> dTDP-4-dehydro-beta-L-rhamnose (R06514, EC 5.1.3.13). Catalysed by dTDP-4-dehydrorhamnose 3,5-epimerase: rfbC (D6T69_05745).
Step 4: dTDP-4-dehydro-beta-L-rhamnose => dTDP-L-rhamnose. dTDP-L-rhamnose + NADP+ <=> dTDP-4-dehydro-beta-L-rhamnose + NADPH + H+ (R02777, EC 1.1.1.133). Catalysed by dTDP-4-dehydrorhamnose reductase: D6T69_06355.

[GDP-Man biosynthesis, Fru-6P => GDP-Man (module M01000, complete in this genome)]
Step 1: D-Fructose 6-phosphate <=> D-Mannose 6-phosphate. D-Mannose 6-phosphate <=> D-Fructose 6-phosphate (R00772, EC 5.3.1.8). Catalysed by mannose-6-phosphate isomerase: D6T69_11595.
Step 2: D-Mannose 6-phosphate <=> D-Mannose 1-phosphate (R01818, EC 5.4.2.8). Catalysed by phosphomannomutase: glmM (D6T69_09805).
Step 3: D-Mannose 1-phosphate => GDP-mannose. GTP + D-Mannose 1-phosphate <=> Diphosphate + GDP-mannose (R00885, EC 2.7.7.13). Catalysed by mannose-1-phosphate guanylyltransferase: D6T69_07165.

[UDP-GlcA/GalA biosynthesis, UDP-Glc => UDP-GlcA => UDP-GalA (module M00999, complete in this genome)]
Step 1: UDP-glucose => UDP-glucuronate. UDP-glucose + H2O + 2 NAD+ <=> UDP-glucuronate + 2 NADH + 2 H+ (R00286, EC 1.1.1.22). Catalysed by UDPglucose 6-dehydrogenase: D6T69_05610.
Step 2: UDP-glucuronate <=> UDP-D-galacturonate (R01385, EC 5.1.3.6). Catalysed by UDP-glucuronate 4-epimerase: D6T69_05615.

[UDP-ManNAcA biosynthesis, UDP-GlcNAc => UDP-ManNAcA (module M01014, complete in this genome)]
Step 1: UDP-N-acetyl-alpha-D-glucosamine <=> UDP-N-acetyl-D-mannosamine (R00420, EC 5.1.3.14). Catalysed by UDP-N-acetylglucosamine 2-epimerase (non-hydrolysing): D6T69_05620.
Step 2: UDP-N-acetyl-D-mannosamine => UDP-N-acetyl-D-mannosaminouronate. UDP-N-acetyl-D-mannosamine + 2 NAD+ + H2O <=> UDP-N-acetyl-D-mannosaminouronate + 2 NADH + 2 H+ (R03317, EC 1.1.1.336). Catalysed by UDP-N-acetyl-D-mannosaminuronic acid dehydrogenase: D6T69_05625.

[UDP-MurNAc biosynthesis, Fru-6P => UDP-MurNAc (module M00995, partly present)]
Step 1: D-Fructose 6-phosphate => D-Glucosamine 6-phosphate. L-Glutamine + D-Fructose 6-phosphate <=> L-Glutamate + D-Glucosamine 6-phosphate (R00768, EC 2.6.1.16). Catalysed by glutamine---fructose-6-phosphate transaminase (isomerizing): glmS (D6T69_03630).
Step 2: D-Glucosamine 6-phosphate => alpha-D-Glucosamine 1-phosphate. Reaction R02060. No gene is listed for this step.
Step 3: alpha-D-Glucosamine 1-phosphate => N-Acetyl-alpha-D-glucosamine 1-phosphate. Reaction R05332. No gene is listed for this step.
Step 4: N-Acetyl-alpha-D-glucosamine 1-phosphate => UDP-N-acetyl-alpha-D-glucosamine. Reaction R00416. No gene is listed for this step.
Step 5: UDP-N-acetyl-alpha-D-glucosamine => UDP-N-acetyl-3-(1-carboxyvinyl)-D-glucosamine. Phosphoenolpyruvate + UDP-N-acetyl-alpha-D-glucosamine <=> UDP-N-acetyl-3-(1-carboxyvinyl)-D-glucosamine + Orthophosphate (R00660, EC 2.5.1.7). Catalysed by UDP-N-acetylglucosamine 1-carboxyvinyltransferase: murA (D6T69_08475).
Step 6: UDP-N-acetyl-3-(1-carboxyvinyl)-D-glucosamine => UDP-N-acetylmuramate. UDP-N-acetylmuramate + NAD+ <=> UDP-N-acetyl-3-(1-carboxyvinyl)-D-glucosamine + NADH + H+ (R03191, EC 1.3.1.98). Catalysed by UDP-N-acetylmuramate dehydrogenase: D6T69_08160. Alternatively: UDP-N-acetylmuramate + NADP+ <=> UDP-N-acetyl-3-(1-carboxyvinyl)-D-glucosamine + NADPH + H+ (R03192, EC 1.3.1.98). Catalysed by UDP-N-acetylmuramate dehydrogenase: D6T69_08160.

[Further reactions]
- UDP-N-acetyl-D-galactosamine => UDP-N-acetyl-D-galactosaminuronic acid. UDP-N-acetyl-D-galactosamine + 2 NAD+ + H2O <=> UDP-N-acetyl-D-galactosaminuronic acid + 2 NADH + 2 H+ (R06894, EC 1.1.1.-). Catalysed by UDP-N-acetyl-D-glucosamine/UDP-N-acetyl-D-galactosamine dehydrogenase: D6T69_05600, D6T69_11065.
- 1,6-Anhydro-N-acetyl-beta-muramate => N-Acetylmuramic acid 6-phosphate. ATP + 1,6-Anhydro-N-acetyl-beta-muramate + H2O <=> ADP + N-Acetylmuramic acid 6-phosphate (R12755, EC 2.7.1.170). Catalysed by anhydro-N-acetylmuramic acid kinase: D6T69_05560.
- alpha-D-Glucose 6-phosphate => D-Glucose 1-phosphate. D-Glucose 1-phosphate <=> alpha-D-Glucose 6-phosphate (R00959, EC 5.4.2.2). Catalysed by phosphoglucomutase: D6T69_09430.
- UDP-glucose <=> UDP-alpha-D-galactose (R00291, EC 5.1.3.2). Catalysed by UDP-glucose 4-epimerase: galE (D6T69_05735).
- alpha-D-Glucose 6-phosphate <=> D-Fructose 6-phosphate (R13199, EC 5.3.1.9). Catalysed by glucose-6-phosphate isomerase: D6T69_01780.

[Modules complete in this genome]
- CMP-KDO biosynthesis, ribulose-5P => CMP-KDO (M00063)
- dTDP-L-Rha biosynthesis, Glc-1P => dTDP-L-Rha (M00793)
- UDP-GlcA/GalA biosynthesis, UDP-Glc => UDP-GlcA => UDP-GalA (M00999)
- UDP-ManNAc3NAcA biosynthesis, UDP-GlcNAc => UDP-ManNAc3NAcA (M01035)
- UDP-ManNAcA biosynthesis, UDP-GlcNAc => UDP-ManNAcA (M01014)
- GDP-Man biosynthesis, Fru-6P => GDP-Man (M01000)
